Path2Models BMID000000140529: Methane metabolism
Organism: Nitrosomonas sp. AL212
30 reactions and 63 genes.
The model assigns no subsystems; reactions are grouped by the KEGG pathway of their KEGG reaction, so a group may be only a fragment of its pathway. Arrows are two-way because the pipeline did not curate directions.

reaction | equation | compartment | EC | gene rule | PMID
MNXR2184_i: D-fructose-1,6-bisphosphate D-glyceraldehyde-3-phosphate-lyase (glycerone-phosphate-forming) | D-fructofuranose 1,6-bisphosphate(4-) <=> D-glyceraldehyde 3-phosphate + glycerone phosphate | intracellular | 4.1.2.13 | NAL212_0184 or NAL212_1723 or NAL212_2946 or MetaCyc_GHZ8_20_MONOMER | -
MNXR1537_i: ATP:glycerone phosphotransferase | H(+) + ADP + glycerone phosphate <=> ATP + glycerone | intracellular | 2.7.1.29 | NAL212_1378 or MetaCyc_GHZ8_1231_MONOMER | -
MNXR39694_i: ATP:D-fructose-6-phosphate 1-phosphotransferase | H(+) + D-fructofuranose 1,6-bisphosphate(4-) + ADP <=> ATP + beta-D-fructofuranose 6-phosphate(2-) | intracellular | 2.7.1.11 | NAL212_2937 or MetaCyc_GHZ8_2814_MONOMER | -
MNXR39683_i: D-Fructose-1,6-bisphosphate 1-phosphohydrolase | H2O + D-fructofuranose 1,6-bisphosphate(4-) <=> beta-D-fructofuranose 6-phosphate(2-) + phosphate | intracellular | 3.1.3.11 | NAL212_2937 | -
MNXR3464_i: (S)-malate:NAD+ oxidoreductase | H(+) + NADH(2-) + oxaloacetate <=> NAD(+) + (S)-malate | intracellular | 1.1.1.299, 1.1.1.37, 1.1.1.38 | NAL212_2821 | -
MNXR9750_i: (S)-Malate:CoA ligase (ADP-forming) | CoA + ATP + (S)-malate <=> (S)-malyl-CoA + ADP + phosphate | intracellular | 6.2.1.9 | NAL212_0422 or MetaCyc_GHZ8_258_MONOMER | -
MNXR7109_i: (3S)-3-carboxy-3-hydroxypropanoyl-CoA glyoxylate-lyase (acetyl-CoA-forming) | acetyl-CoA(4-) + glyoxylate <=> (S)-malyl-CoA | intracellular | 4.1.3.24 | MetaCyc_GHZ8_257_MONOMER | -
MNXR4184_i: 3-Phospho-D-glycerate:NAD+ 2-oxidoreductase | H(+) + NADH(2-) + 3-phospho-hydroxypyruvate <=> 3-phospho-D-glycerate + NAD(+) | intracellular | 1.1.1.95 | NAL212_0736 or NAL212_1123 or MetaCyc_GHZ8_425_MONOMER or MetaCyc_GHZ8_575_MONOMER or MetaCyc_GHZ8_975_MONOMER | -
MNXR4195_i: 2-Phospho-D-glycerate 2,3-phosphomutase | 3-phospho-D-glycerate <=> 2-phospho-D-glycerate | intracellular | 5.4.2.1, 5.4.2.4 | NAL212_0607 or NAL212_2752 or NAL212_2884 or MetaCyc_GHZ8_445_MONOMER or MetaCyc_GHZ8_493_MONOMER or MetaCyc_GHZ8_2761_MONOMER | -
MNXR1898_i: 2-phospho-D-glycerate hydro-lyase (phosphoenolpyruvate-forming) | H2O + phosphoenolpyruvate <=> 2-phospho-D-glycerate | intracellular | 4.2.1.11 | NAL212_1854 or MetaCyc_GHZ8_1714_MONOMER | -
MNXR2757_i: ATP:(R)-glycerate 2-phosphotransferase | H(+) + 2-phospho-D-glycerate + ADP <=> D-glycerate + ATP | intracellular | 2.7.1.165, 2.7.1.31 | MetaCyc_GHZ8_534_MONOMER | -
MNXR2769_i: D-Glycerate:NAD+ 2-oxidoreductase | H(+) + NADH(2-) + 3-hydroxypyruvate <=> D-glycerate + NAD(+) | intracellular | 1.1.1.26, 1.1.1.29, 1.1.1.79, 1.1.1.81 | NAL212_0695 | -
MNXR2062_i: S-(hydroxymethyl)glutathione dehydrogenase | H(+) + NADH(2-) + S-formylglutathionate(1-) <=> S-(hydroxymethyl)glutathione(1-) + NAD(+) | intracellular | 1.-.-.-, 1.1.1.284 | NAL212_0568 | -
MNXR2064_i: S-(hydroxymethyl)glutathione synthase | formaldehyde + glutathione <=> S-(hydroxymethyl)glutathione(1-) | intracellular | 4.4.1.22 | - | -
MNXR640_i: methanol:NAD+ oxidoreductase | H(+) + NADH(2-) + formaldehyde <=> methanol + NAD(+) | intracellular | 1.1.1.244 | NAL212_2700 | -
MNXR10335_i: Methanol:oxygen oxidereductase | hydrogen peroxide + formaldehyde <=> methanol + dioxygen | intracellular | 1.1.3.13 | NAL212_2700 | -
MNXR14745_i: methanol:ferricytochrome-c oxidoreductase | 2 H(+) + 2 ferrocytochrome c + formaldehyde <=> methanol + 2 ferricytochrome c | intracellular | 1.1.2.7 | NAL212_2700 | -
MNXR37529_i: methane,quinol:oxygen oxidoreductase | dioxygen + a quinol + methane <=> methanol + H2O + a quinone | intracellular | 1.14.18.3 | MetaCyc_GHZ8_642_MONOMER or MetaCyc_GHZ8_643_MONOMER or MetaCyc_GHZ8_644_MONOMER or MetaCyc_GHZ8_1239_MONOMER or MetaCyc_GHZ8_1240_MONOMER or MetaCyc_GHZ8_1241_MONOMER or MetaCyc_GHZ8_2172_MONOMER or MetaCyc_GHZ8_2480_MONOMER or MetaCyc_GHZ8_2481_MONOMER or MetaCyc_GHZ8_2482_MONOMER or MetaCyc_GHZ8_2695_MONOMER | -
MNXR32268_i: 3-Phosphoserine:2-oxoglutarate aminotransferase | 2-oxoglutarate + O-phospho-L-serine <=> 3-phospho-hydroxypyruvate + L-glutamate | intracellular | 2.6.1.52 | NAL212_1124 or MetaCyc_GHZ8_976_MONOMER | -
MNXR4486_i: O-phospho-L-serine phosphohydrolase | H2O + O-phospho-L-serine <=> L-serine + phosphate | intracellular | 3.1.3.2, 3.1.3.26, 3.1.3.3, 3.1.3.8 | NAL212_2230 or MetaCyc_GHZ8_2099_MONOMER | -
MNXR5465_i: L-Serine:glyoxylate aminotransferase | L-serine + glyoxylate <=> glycine + 3-hydroxypyruvate | intracellular | 2.6.1.45 | NAL212_0299 or NAL212_2908 or MetaCyc_GHZ8_135_MONOMER | -
MNXR2619_i: 5,10-Methylenetetrahydrofolate:glycine hydroxymethyltransferase | (6R)-5,10-methylenetetrahydrofolate + H2O + glycine <=> L-serine + (6S)-5,6,7,8-tetrahydrofolate | intracellular | 2.1.2.1 | NAL212_2908 or NAL212_1914 or MetaCyc_GHZ8_2785_MONOMER | -
MNXR18595_i: 5,10-methylenetetrahydromethanopterin:glycine hydroxymethyltransferase | H2O + glycine + 5,10-methylenetetrahydromethanopterin(3-) <=> L-serine + 5,6,7,8-tetrahydromethanopterin(3-) | intracellular | 2.1.2.-, 2.1.2.1 | NAL212_2908 | -
MNXR4381_i: phosphate:oxaloacetate carboxy-lyase (adding phosphate;phosphoenolpyruvate-forming) | H(+) + oxaloacetate + phosphate <=> CO(2) + H2O + phosphoenolpyruvate | intracellular | 4.1.1.31 | NAL212_0449 | -
MNXR56605_i: pyruvate:ferredoxin 2-oxidoreductase (CoA-acetylating) | H(+) + CO(2) + reduced ferredoxin + acetyl-CoA(4-) <=> CoA + oxidized ferredoxin + pyruvate | intracellular | 1.2.7.-, 1.2.7.1 | NAL212_1028 or NAL212_1335 or NAL212_1391 or NAL212_1580 or NAL212_1581 | -
MNXR4414_i: ATP:pyruvate,water phosphotransferase | H2O + pyruvate + ATP <=> 2 H(+) + AMP + phosphoenolpyruvate + phosphate | intracellular | 2.7.9.2 | NAL212_2940 or NAL212_0185 or MetaCyc_GHZ8_2817_MONOMER | -
MNXR4826_i: S-Formylglutathione hydrolase | H2O + S-formylglutathionate(1-) <=> H(+) + formate + glutathione | intracellular | 3.1.2.12 | NAL212_0567 or MetaCyc_GHZ8_405_MONOMER | -
MNXR4502_i: acetyl-CoA:phosphate acetyltransferase | CoA + acetyl phosphate(2-) <=> acetyl-CoA(4-) + phosphate | intracellular | 2.3.1.8 | - | -
MNXR453_i: Acetate:CoA ligase (AMP-forming) | diphosphate(3-) + AMP + acetyl-CoA(4-) <=> CoA + acetate + ATP | intracellular | 6.2.1.1 | NAL212_0882 or MetaCyc_GHZ8_728_MONOMER | -
MNXR390_i: ATP:acetate phosphotransferase | acetyl phosphate(2-) + ADP <=> acetate + ATP | intracellular | 2.7.2.1, 2.7.2.15 | MetaCyc_GHZ8_2227_MONOMER | -